One subsystem of Generated from BioCyc Pathway/Genome Database (eriwitt/HelpColForPTools), a genome-scale metabolic model of an organism or community that the file does not name: 6 reactions and 4 genes.

1. UDPREDUCT-RXN, EC 1.17.4.1
   UDP + a reduced thioredoxin -> dUDP + an oxidized thioredoxin + H2O  (CCO-CYTOSOL)

2. ATP:nucleoside-diphosphate phosphatransferase, EC 2.7.4.6
   dUDP + ATP -> dUTP + ADP  (CCO-CYTOSOL)
   Genes: Swol_2312

3. dUTP nucleotidohydrolase, EC 3.6.1.9, 3.6.1.23
   dUTP + H2O -> H+ + dUMP + diphosphate  (CCO-CYTOSOL)
   Genes: (Swol_0911) or (Swol_1907)

4. 5,10-Methylenetetrahydrofolate:dUMP C-methyltransferase, EC 2.1.1.45
   a 5,10-methylenetetrahydrofolate + dUMP -> dTMP + a 7,8-dihydrofolate  (CCO-CYTOSOL)

5. CTP diphosphohydrolase, EC 3.6.1.15
   H2O + CTP -> H+ + phosphate + CDP  (CCO-CYTOSOL)
   Genes: Swol_0454

6. CDPREDUCT-RXN, EC 1.17.4.1
   CDP + a reduced thioredoxin -> dCDP + an oxidized thioredoxin + H2O  (CCO-CYTOSOL)

Subsystem: pyrimidine deoxyribonucleotides de novo biosynthesis I